One subsystem of filtered-Reactions.tbl (DriesClose/Validation-PaRMMoSaHN), a genome-scale metabolic model of an organism or community that the file does not name: 24 reactions and 6 genes.

1. L-Leucine:2-oxoglutarate aminotransferase, EC 2.6.1.42
   2-Oxoglutarate + L-Leucine <=> L-Glutamate + 4MOP  (cytosol)
   Genes: HFBJIN_05660
   KEGG R01090; MetaNetX MNXR96229

2. L-Valine:2-oxoglutarate aminotransferase, EC 2.6.1.42
   2-Oxoglutarate + L-Valine <=> L-Glutamate + 3-Methyl-2-oxobutanoate  (cytosol)
   Genes: HFBJIN_05660
   KEGG R01214; MetaNetX MNXR96230

3. L-Isoleucine:2-oxoglutarate aminotransferase, EC 2.6.1.42
   2-Oxoglutarate + L-Isoleucine <=> L-Glutamate + 3MOP  (cytosol)
   Genes: HFBJIN_05660
   KEGG R02199; MetaNetX MNXR96228

4. Butyryl-[acyl-carrier protein]:malonyl-CoA C-acyltransferase(decarboxylating, oxoacyl- and enoyl-reducing), EC 1.3.1.9
   H+ + NADH + But-2-enoyl-[acyl-carrier protein] => NAD + Butyryl-ACP  (cytosol)
   Genes: HFBJIN_10850 or HFBJIN_10905
   KEGG R04429; MetaNetX MNXR108883

5. butyryl-[acyl-carrier protein]:malonyl-[acyl-carrier-protein] C-acyltransferase (decarboxylating), EC 2.3.1.179, 2.3.1.41
   H+ + Butyryl-ACP + Malonyl-acyl-carrierprotein- => CO2 + 3-Oxohexanoyl-[acp] + ACP  (cytosol)
   Genes: HFBJIN_05810 or HFBJIN_05830 or HFBJIN_10905 or HFBJIN_20365
   KEGG R04952; MetaNetX MNXR109245

6. Tetradecanoyl-[acyl-carrier protein]:malonyl-CoA C-acyltransferase(decarboxylating, oxoacyl- and enoyl-reducing), EC 1.3.1.9
   H+ + NADH + (2E)-Tetradecenoyl-[acp] => NAD + Myristoyl-ACP  (cytosol)
   Genes: HFBJIN_10850 or HFBJIN_10905
   KEGG R04966; MetaNetX MNXR109255

7. Tetradecanoyl-[acyl-carrier protein]:malonyl-[acyl-carrier-protein] C-acyltransferase (decarboxylating), EC 2.3.1.179, 2.3.1.41
   H+ + Myristoyl-ACP + Malonyl-acyl-carrierprotein- => CO2 + 3-oxohexadecanoyl-acp + ACP  (cytosol)
   Genes: HFBJIN_05810 or HFBJIN_05830 or HFBJIN_10905 or HFBJIN_20365
   KEGG R04968; MetaNetX MNXR109257

8. Dodecanoyl-[acyl-carrier protein]:malonyl-CoA C-acyltransferase(decarboxylating, oxoacyl- and enoyl-reducing), EC 1.3.1.9
   H+ + NADH + (2E)-Dodecenoyl-[acp] => NAD + Dodecanoyl-ACP  (cytosol)
   Genes: HFBJIN_10850 or HFBJIN_10905
   KEGG R04724; MetaNetX MNXR109080

9. dodecanoyl-[acyl-carrier-protein]:malonyl-[acyl-carrier-protein] C-acyltransferase (decarboxylating), EC 2.3.1.179, 2.3.1.41
   H+ + Dodecanoyl-ACP + Malonyl-acyl-carrierprotein- => CO2 + 3-oxotetradecanoyl-acp + ACP  (cytosol)
   Genes: HFBJIN_05810 or HFBJIN_05830 or HFBJIN_10905 or HFBJIN_20365
   KEGG R04726; MetaNetX MNXR109082

10. Octanoyl-[acyl-carrier protein]:malonyl-CoA C-acyltransferase(decarboxylating, oxoacyl- and enoyl-reducing), EC 1.3.1.9
   H+ + NADH + (2E)-Octenoyl-[acp] => NAD + Octanoyl-ACP  (cytosol)
   Genes: HFBJIN_10850 or HFBJIN_10905
   KEGG R04958; MetaNetX MNXR109249

11. Octanoyl-[acyl-carrier protein]:malonyl-[acyl-carrier-protein] C-acyltransferase (decarboxylating), EC 2.3.1.179, 2.3.1.41
   H+ + Octanoyl-ACP + Malonyl-acyl-carrierprotein- => CO2 + 3-oxodecanoyl-acp + ACP  (cytosol)
   Genes: HFBJIN_05810 or HFBJIN_05830 or HFBJIN_10905 or HFBJIN_20365
   KEGG R04960; MetaNetX MNXR109251

12. Hexanoyl-[acyl-carrier protein]:malonyl-CoA C-acyltransferase(decarboxylating, oxoacyl- and enoyl-reducing), EC 1.3.1.9
   H+ + NADH + (2E)-Hexenoyl-[acp] => NAD + Hexanoyl-ACP  (cytosol)
   Genes: HFBJIN_10850 or HFBJIN_10905
   KEGG R04955; MetaNetX MNXR109246

13. hexanoyl-[acyl-carrier protein]:malonyl-[acyl-carrier-protein] C-acyltransferase (decarboxylating), EC 2.3.1.179, 2.3.1.41
   H+ + Hexanoyl-ACP + Malonyl-acyl-carrierprotein- => CO2 + 3-oxooctanoyl-acp + ACP  (cytosol)
   Genes: HFBJIN_05810 or HFBJIN_05830 or HFBJIN_10905 or HFBJIN_20365
   KEGG R04957; MetaNetX MNXR109248

14. Decanoyl-[acyl-carrier protein]:malonyl-CoA C-acyltransferase(decarboxylating, oxoacyl- and enoyl-reducing), EC 1.3.1.9
   H+ + NADH + (2E)-Decenoyl-[acp] => NAD + Decanoyl-ACP  (cytosol)
   Genes: HFBJIN_10850 or HFBJIN_10905
   KEGG R04961; MetaNetX MNXR109252

15. Decanoyl-[acyl-carrier protein]:malonyl-[acyl-carrier-protein] C-acyltransferase (decarboxylating), EC 2.3.1.179, 2.3.1.41
   H+ + Decanoyl-ACP + Malonyl-acyl-carrierprotein- => CO2 + 3-oxododecanoyl-acp + ACP  (cytosol)
   Genes: HFBJIN_05810 or HFBJIN_05830 or HFBJIN_10905 or HFBJIN_20365
   KEGG R04963; MetaNetX MNXR109254

16. Hexadecanoyl-[acyl-carrier protein]:malonyl-CoA C-acyltransferase(decarboxylating, oxoacyl- and enoyl-reducing), EC 1.3.1.9
   H+ + NADH + (2E)-Hexadecenoyl-[acp] => NAD + hexadecanoyl-acp  (cytosol)
   Genes: HFBJIN_10850 or HFBJIN_10905
   KEGG R04969; MetaNetX MNXR109258

17. Acyl-[acyl-carrier-protein]:malonyl-[acyl-carrier-protein] C-acyltransferase (decarboxylating), EC 2.3.1.179, 2.3.1.41
   H+ + Malonyl-acyl-carrierprotein- + Acetyl-ACP => CO2 + Acetoacetyl-ACP + ACP  (cytosol)
   Genes: HFBJIN_05810 or HFBJIN_05830 or HFBJIN_10905 or HFBJIN_20365
   KEGG R04355; MetaNetX MNXR100912

18. acyl-[acyl-carrier-protein]:NAD+ oxidoreductase, EC 1.3.1.9
   H+ + NADH + trans-2,3-Dehydroacyl-[acyl-carrier protein] => NAD + Acyl-[acyl-carrier protein]  (cytosol)
   Genes: HFBJIN_10850
   KEGG R01403; MetaNetX MNXR106970

19. rxn07579, EC 1.3.1.9
   H+ + NADH + (2E)-Octadecenoyl-[acp] => NAD + Stearoyl-[acyl-carrier protein]  (cytosol)
   Genes: HFBJIN_10850
   KEGG R07765; MetaNetX MNXR111353

20. enoyl-[acyl-carrier-protein] reductase (NADH) (n-C12:1), EC 1.3.1.9
   H+ + NADH + trans-3-cis-5-dodecenoyl-[acyl-carrier protein] <=> NAD + cis-dodec-5-enoyl-[acyl-carrier protein]  (cytosol)
   Genes: HFBJIN_10850

21. enoyl-[acyl-carrier-protein] reductase (NADH) (n-C14:1), EC 1.3.1.9
   H+ + NADH + trans-3-cis-7-myristoleoyl-[acyl-carrier protein] <=> NAD + Tetradecenoyl-ACP  (cytosol)
   Genes: HFBJIN_10850

22. trans hexadecenoyl-[acp] reductase, EC 1.3.1.9
   H+ + NADH + (2E)-Hexadecenoyl-[acp] => NAD + Palmitoyl-ACP  (cytosol)
   Genes: HFBJIN_10850

23. enoyl-[acyl-carrier-protein] reductase (NADH) (n-C16:1), EC 1.3.1.9
   H+ + NADH + trans-3-cis-9-palmitoleoyl-[acyl-carrier protein] <=> NAD + Hexadecenoyl-ACP  (cytosol)
   Genes: HFBJIN_10850

24. enoyl-[acyl-carrier-protein] reductase (NADH) (n-C18:1), EC 1.3.1.9
   H+ + NADH + trans-3-cis-11-vacceoyl-[acyl-carrier protein] <=> NAD + Octadecenoyl-ACP  (cytosol)
   Genes: HFBJIN_10850

Genes: HFBJIN_05660, HFBJIN_10850, HFBJIN_10905, HFBJIN_05810, HFBJIN_05830, HFBJIN_20365

Subsystem: odd iso-branched-chain fatty acid biosynthesis